Keratan sulfate degradation in Mus musculus (part 1 of 2)
Subsystem of Mus musculus (SchroederLabWSU/ecMMU1868-TPS), a genome-scale metabolic model of Mus musculus. It holds 157 reactions and 11 genes.

- H2O [extracellular] + Keratan Sulfate I [extracellular] + 0.871426 prot_Q505Q3 [cytoplasm] -> L-Fucose [extracellular] + Keratan Sulfate I, Degradation Product 1 [extracellular]. Alpha-fucosidase, extracellular, encoded by Fuca2.
- H2O [lysosome] + Keratan Sulfate I [lysosome] + 0.848782 prot_Q3TCW3 [cytoplasm] -> L-Fucose [lysosome] + Keratan Sulfate I, Degradation Product 1 [lysosome]. Alpha-fucosidase, lysosomal, encoded by Fuca1.
- H2O [lysosome] + Keratan Sulfate I, Degradation Product 1 [lysosome] + 0.173329 prot_A0A1B0GRE4 [cytoplasm] -> Protein Asparagine [lysosome] + Keratan Sulfate I, Degradation Product 2 [lysosome]. Glycosylasparaginase, lysosomal, encoded by Aga.
- H2O [lysosome] + Keratan Sulfate I, Degradation Product 2 [lysosome] + 0.912804 prot_standard [cytoplasm] -> N-Acetyl-D-Glucosamine [lysosome] + Keratan Sulfate I, Degradation Product 3 [lysosome]. Endo-beta-N-acetylglucosaminidase, lysosomal, no gene assigned.
- H2O [lysosome] + Keratan Sulfate I, Degradation Product 3 [lysosome] + 0.00373726 prot_A2A5J8 [cytoplasm] + 0.00697039 prot_O35657 [cytoplasm] + 0.0114302 prot_Q3TAW7 [cytoplasm] + 0.00901535 prot_Q571E4 [cytoplasm] -> N-Acetylneuraminate [lysosome] + Keratan Sulfate I, Degradation Product 4 [lysosome]. Sialidase, lysosomal, encoded by Ctsa and Glb1 and Galns and Neu1.
- H2O [lysosome] + Keratan Sulfate I, Degradation Product 4 [lysosome] + 0.00373726 prot_A2A5J8 [cytoplasm] + 0.00697039 prot_O35657 [cytoplasm] + 0.0114302 prot_Q3TAW7 [cytoplasm] + 0.00901535 prot_Q571E4 [cytoplasm] -> H+ [lysosome] + Keratan Sulfate I, Degradation Product 5 [lysosome] + Sulfate [lysosome]. Galactose-6-sulfate sulfatase, lysosomal, encoded by Ctsa and Glb1 and Galns and Neu1.
- 2 H2O [lysosome] + Keratan Sulfate I, Degradation Product 5 [lysosome] + 0.00373726 prot_A2A5J8 [cytoplasm] + 0.00697039 prot_O35657 [cytoplasm] + 0.0114302 prot_Q3TAW7 [cytoplasm] + 0.00901535 prot_Q571E4 [cytoplasm] -> 2 D-Galactose [lysosome] + Keratan Sulfate I, Degradation Product 6 [lysosome]. Beta-galactosidase, lysosomal, encoded by Ctsa and Glb1 and Galns and Neu1.
- 3 H2O [lysosome] + Keratan Sulfate I, Degradation Product 6 [lysosome] + 6.32164 prot_Q3THQ0 [cytoplasm] -> 2 N-Acetyl-D-Glucosamine [lysosome] + H+ [lysosome] + Keratan Sulfate I, Degradation Product 8 [lysosome] + Sulfate [lysosome]. Beta-N-acetylhexosaminidase A, lysosomal, encoded by Hexa.
- H2O [lysosome] + Keratan Sulfate I, Degradation Product 8 [lysosome] + 0.00373726 prot_A2A5J8 [cytoplasm] + 0.00697039 prot_O35657 [cytoplasm] + 0.0114302 prot_Q3TAW7 [cytoplasm] + 0.00901535 prot_Q571E4 [cytoplasm] -> D-Galactose [lysosome] + Keratan Sulfate I, Degradation Product 9 [lysosome]. Beta-galactosidase, lysosomal, encoded by Ctsa and Glb1 and Galns and Neu1.
- 2 H2O [lysosome] + Keratan Sulfate I, Degradation Product 9 [lysosome] + 6.32164 prot_Q3THQ0 [cytoplasm] -> N-Acetyl-D-Glucosamine [lysosome] + H+ [lysosome] + Keratan Sulfate I, Degradation Product 11 [lysosome] + Sulfate [lysosome]. Beta-N-acetylhexosaminidase A, lysosomal, encoded by Hexa.
- H2O [lysosome] + Keratan Sulfate I, Degradation Product 11 [lysosome] + 0.00373726 prot_A2A5J8 [cytoplasm] + 0.00697039 prot_O35657 [cytoplasm] + 0.0114302 prot_Q3TAW7 [cytoplasm] + 0.00901535 prot_Q571E4 [cytoplasm] -> D-Galactose [lysosome] + Keratan Sulfate I, Degradation Product 12 [lysosome]. Beta-galactosidase, lysosomal, encoded by Ctsa and Glb1 and Galns and Neu1.
- 2 H2O [lysosome] + Keratan Sulfate I, Degradation Product 12 [lysosome] + 6.32164 prot_Q3THQ0 [cytoplasm] -> N-Acetyl-D-Glucosamine [lysosome] + H+ [lysosome] + Keratan Sulfate I, Degradation Product 14 [lysosome] + Sulfate [lysosome]. Beta-N-acetylhexosaminidase A, lysosomal, encoded by Hexa.
- H2O [lysosome] + Keratan Sulfate I, Degradation Product 14 [lysosome] + 0.00373726 prot_A2A5J8 [cytoplasm] + 0.00697039 prot_O35657 [cytoplasm] + 0.0114302 prot_Q3TAW7 [cytoplasm] + 0.00901535 prot_Q571E4 [cytoplasm] -> D-Galactose [lysosome] + Keratan Sulfate I, Degradation Product 15 [lysosome]. Beta-galactosidase, lysosomal, encoded by Ctsa and Glb1 and Galns and Neu1.
- 2 H2O [lysosome] + Keratan Sulfate I, Degradation Product 15 [lysosome] + 6.32164 prot_Q3THQ0 [cytoplasm] -> N-Acetyl-D-Glucosamine [lysosome] + H+ [lysosome] + Keratan Sulfate I, Degradation Product 17 [lysosome] + Sulfate [lysosome]. Beta-N-acetylhexosaminidase A, lysosomal, encoded by Hexa.
- H2O [lysosome] + Keratan Sulfate I, Degradation Product 17 [lysosome] + 0.00373726 prot_A2A5J8 [cytoplasm] + 0.00697039 prot_O35657 [cytoplasm] + 0.0114302 prot_Q3TAW7 [cytoplasm] + 0.00901535 prot_Q571E4 [cytoplasm] -> D-Galactose [lysosome] + Keratan Sulfate I, Degradation Product 18 [lysosome]. Beta-galactosidase, lysosomal, encoded by Ctsa and Glb1 and Galns and Neu1.
- 2 H2O [lysosome] + Keratan Sulfate I, Degradation Product 18 [lysosome] + 6.32164 prot_Q3THQ0 [cytoplasm] -> N-Acetyl-D-Glucosamine [lysosome] + H+ [lysosome] + Keratan Sulfate I, Degradation Product 20 [lysosome] + Sulfate [lysosome]. Beta-N-acetylhexosaminidase A, lysosomal, encoded by Hexa.
- H2O [lysosome] + Keratan Sulfate I, Degradation Product 20 [lysosome] + 0.00373726 prot_A2A5J8 [cytoplasm] + 0.00697039 prot_O35657 [cytoplasm] + 0.0114302 prot_Q3TAW7 [cytoplasm] + 0.00901535 prot_Q571E4 [cytoplasm] -> D-Galactose [lysosome] + Keratan Sulfate I, Degradation Product 21 [lysosome]. Beta-galactosidase, lysosomal, encoded by Ctsa and Glb1 and Galns and Neu1.
- 2 H2O [lysosome] + Keratan Sulfate I, Degradation Product 21 [lysosome] + 6.32164 prot_Q3THQ0 [cytoplasm] -> N-Acetyl-D-Glucosamine [lysosome] + H+ [lysosome] + Keratan Sulfate I, Degradation Product 23 [lysosome] + Sulfate [lysosome]. Beta-N-acetylhexosaminidase A, lysosomal, encoded by Hexa.
- H2O [lysosome] + Keratan Sulfate I, Degradation Product 23 [lysosome] + 0.00373726 prot_A2A5J8 [cytoplasm] + 0.00697039 prot_O35657 [cytoplasm] + 0.0114302 prot_Q3TAW7 [cytoplasm] + 0.00901535 prot_Q571E4 [cytoplasm] -> D-Galactose [lysosome] + Keratan Sulfate I, Degradation Product 24 [lysosome]. Beta-galactosidase, lysosomal, encoded by Ctsa and Glb1 and Galns and Neu1.
- 2 H2O [lysosome] + Keratan Sulfate I, Degradation Product 24 [lysosome] + 6.32164 prot_Q3THQ0 [cytoplasm] -> N-Acetyl-D-Glucosamine [lysosome] + H+ [lysosome] + Keratan Sulfate I, Degradation Product 26 [lysosome] + Sulfate [lysosome]. Beta-N-acetylhexosaminidase A, lysosomal, encoded by Hexa.
- H2O [lysosome] + Keratan Sulfate I, Degradation Product 26 [lysosome] + 0.00373726 prot_A2A5J8 [cytoplasm] + 0.00697039 prot_O35657 [cytoplasm] + 0.0114302 prot_Q3TAW7 [cytoplasm] + 0.00901535 prot_Q571E4 [cytoplasm] -> D-Galactose [lysosome] + Keratan Sulfate I, Degradation Product 27 [lysosome]. Beta-galactosidase, lysosomal, encoded by Ctsa and Glb1 and Galns and Neu1.
- 2 H2O [lysosome] + Keratan Sulfate I, Degradation Product 27 [lysosome] + 6.32164 prot_Q3THQ0 [cytoplasm] -> N-Acetyl-D-Glucosamine [lysosome] + H+ [lysosome] + Keratan Sulfate I, Degradation Product 29 [lysosome] + Sulfate [lysosome]. Beta-N-acetylhexosaminidase A, lysosomal, encoded by Hexa.
- H2O [lysosome] + Keratan Sulfate I, Degradation Product 29 [lysosome] + 0.00373726 prot_A2A5J8 [cytoplasm] + 0.00697039 prot_O35657 [cytoplasm] + 0.0114302 prot_Q3TAW7 [cytoplasm] + 0.00901535 prot_Q571E4 [cytoplasm] -> D-Galactose [lysosome] + Keratan Sulfate I, Degradation Product 30 [lysosome]. Beta-galactosidase, lysosomal, encoded by Ctsa and Glb1 and Galns and Neu1.
- 2 H2O [lysosome] + Keratan Sulfate I, Degradation Product 30 [lysosome] + 6.32164 prot_Q3THQ0 [cytoplasm] -> N-Acetyl-D-Glucosamine [lysosome] + H+ [lysosome] + Keratan Sulfate I, Degradation Product 32 [lysosome] + Sulfate [lysosome]. Beta-N-acetylhexosaminidase A, lysosomal, encoded by Hexa.
- H2O [lysosome] + Keratan Sulfate I, Degradation Product 32 [lysosome] + 0.00373726 prot_A2A5J8 [cytoplasm] + 0.00697039 prot_O35657 [cytoplasm] + 0.0114302 prot_Q3TAW7 [cytoplasm] + 0.00901535 prot_Q571E4 [cytoplasm] -> D-Galactose [lysosome] + Keratan Sulfate I, Degradation Product 33 [lysosome]. Beta-galactosidase, lysosomal, encoded by Ctsa and Glb1 and Galns and Neu1.
- 2 H2O [lysosome] + Keratan Sulfate I, Degradation Product 33 [lysosome] + 6.32164 prot_Q3THQ0 [cytoplasm] -> N-Acetyl-D-Glucosamine [lysosome] + H+ [lysosome] + Keratan Sulfate I, Degradation Product 35 [lysosome] + Sulfate [lysosome]. Beta-N-acetylhexosaminidase A, lysosomal, encoded by Hexa.
- H2O [lysosome] + Keratan Sulfate I, Degradation Product 35 [lysosome] + 0.00373726 prot_A2A5J8 [cytoplasm] + 0.00697039 prot_O35657 [cytoplasm] + 0.0114302 prot_Q3TAW7 [cytoplasm] + 0.00901535 prot_Q571E4 [cytoplasm] -> D-Galactose [lysosome] + Keratan Sulfate I, Degradation Product 36 [lysosome]. Beta-galactosidase, lysosomal, encoded by Ctsa and Glb1 and Galns and Neu1.
- 2 H2O [lysosome] + Keratan Sulfate I, Degradation Product 36 [lysosome] + 6.32164 prot_Q3THQ0 [cytoplasm] -> N-Acetyl-D-Glucosamine [lysosome] + H+ [lysosome] + Keratan Sulfate I, Degradation Product 38 [lysosome] + Sulfate [lysosome]. Beta-N-acetylhexosaminidase A, lysosomal, encoded by Hexa.
- H2O [lysosome] + Keratan Sulfate I, Degradation Product 38 [lysosome] + 0.00373726 prot_A2A5J8 [cytoplasm] + 0.00697039 prot_O35657 [cytoplasm] + 0.0114302 prot_Q3TAW7 [cytoplasm] + 0.00901535 prot_Q571E4 [cytoplasm] -> D-Galactose [lysosome] + Keratan Sulfate I, Degradation Product 39 [lysosome]. Beta-galactosidase, lysosomal, encoded by Ctsa and Glb1 and Galns and Neu1.
- H2O [lysosome] + Keratan Sulfate I, Degradation Product 39 [lysosome] + 6.32164 prot_Q3THQ0 [cytoplasm] -> N-Acetyl-D-Glucosamine [lysosome] + Keratan Sulfate I, Degradation Product 40 [lysosome]. Beta-N-acetylhexosaminidase, lysosomal, encoded by Hexa.
- H2O [lysosome] + Keratan Sulfate I, Degradation Product 40 [lysosome] + 0.00373726 prot_A2A5J8 [cytoplasm] + 0.00697039 prot_O35657 [cytoplasm] + 0.0114302 prot_Q3TAW7 [cytoplasm] + 0.00901535 prot_Q571E4 [cytoplasm] -> D-Galactose [lysosome] + Keratan Sulfate I, Degradation Product 41 [lysosome]. Beta-galactosidase, lysosomal, encoded by Ctsa and Glb1 and Galns and Neu1.
- H2O [lysosome] + Keratan Sulfate I, Degradation Product 41 [lysosome] + 6.32164 prot_Q3THQ0 [cytoplasm] + 6.38221 prot_Q3TXR9 [cytoplasm] -> N-Acetyl-D-Glucosamine [lysosome] + (Alpha-D-Mannosyl)2-Beta-D-Mannosyl-N-Acetylglucosamine [lysosome]. Beta-N-acetylhexosaminidase, lysosomal, encoded by Hexa and Hexb.
- H2O [lysosome] + Keratan Sulfate I, Degradation Product 41 [lysosome] + 6.32164 prot_Q3THQ0 [cytoplasm] -> N-Acetyl-D-Glucosamine [lysosome] + (Alpha-D-Mannosyl)2-Beta-D-Mannosyl-N-Acetylglucosamine [lysosome]. Beta-N-acetylhexosaminidase, lysosomal, encoded by Hexa.
- H2O [lysosome] + Keratan Sulfate I, Degradation Product 41 [lysosome] + 6.38221 prot_Q3TXR9 [cytoplasm] -> N-Acetyl-D-Glucosamine [lysosome] + (Alpha-D-Mannosyl)2-Beta-D-Mannosyl-N-Acetylglucosamine [lysosome]. Beta-N-acetylhexosaminidase, lysosomal, encoded by Hexb.
- H2O [lysosome] + Keratan Sulfate I, Degradation Product 40 [lysosome] + 0.00373726 prot_A2A5J8 [cytoplasm] + 0.0114302 prot_Q3TAW7 [cytoplasm] -> D-Galactose [lysosome] + Keratan Sulfate I, Degradation Product 41 [lysosome]. Beta-galactosidase, lysosomal, encoded by Ctsa and Glb1.
- H2O [lysosome] + Keratan Sulfate I, Degradation Product 39 [lysosome] + 6.38221 prot_Q3TXR9 [cytoplasm] -> N-Acetyl-D-Glucosamine [lysosome] + Keratan Sulfate I, Degradation Product 40 [lysosome]. Beta-N-acetylhexosaminidase, lysosomal, encoded by Hexb.
- H2O [lysosome] + Keratan Sulfate I, Degradation Product 39 [lysosome] + 6.32164 prot_Q3THQ0 [cytoplasm] + 6.38221 prot_Q3TXR9 [cytoplasm] -> N-Acetyl-D-Glucosamine [lysosome] + Keratan Sulfate I, Degradation Product 40 [lysosome]. Beta-N-acetylhexosaminidase, lysosomal, encoded by Hexa and Hexb.
- H2O [lysosome] + Keratan Sulfate I, Degradation Product 38 [lysosome] + 0.00373726 prot_A2A5J8 [cytoplasm] + 0.0114302 prot_Q3TAW7 [cytoplasm] -> D-Galactose [lysosome] + Keratan Sulfate I, Degradation Product 39 [lysosome]. Beta-galactosidase, lysosomal, encoded by Ctsa and Glb1.
- H+ [lysosome] + Keratan Sulfate I, Degradation Product 5 [lysosome] + 0.00373726 prot_A2A5J8 [cytoplasm] + 0.00697039 prot_O35657 [cytoplasm] + 0.0114302 prot_Q3TAW7 [cytoplasm] + 0.00901535 prot_Q571E4 [cytoplasm] + Sulfate [lysosome] -> H2O [lysosome] + Keratan Sulfate I, Degradation Product 4 [lysosome]. Galactose-6-sulfate sulfatase, lysosomal (reversible), encoded by Ctsa and Glb1 and Galns and Neu1.
- H+ [lysosome] + Keratan Sulfate I, Degradation Product 7 [lysosome] + 0.291515 prot_A0A1W2P6W9 [cytoplasm] + Sulfate [lysosome] -> H2O [lysosome] + Keratan Sulfate I, Degradation Product 6 [lysosome]. N-acetylglucosamine-6-sulfatase, lysosomal (reversible), encoded by Gns.
- 3 H2O [lysosome] + Keratan Sulfate I, Degradation Product 6 [lysosome] + 6.32164 prot_Q3THQ0 [cytoplasm] + 6.38221 prot_Q3TXR9 [cytoplasm] -> 2 N-Acetyl-D-Glucosamine [lysosome] + H+ [lysosome] + Keratan Sulfate I, Degradation Product 8 [lysosome] + Sulfate [lysosome]. Beta-N-acetylhexosaminidase A, lysosomal, encoded by Hexa and Hexb.
- H2O [lysosome] + Keratan Sulfate I, Degradation Product 8 [lysosome] + 0.00373726 prot_A2A5J8 [cytoplasm] + 0.0114302 prot_Q3TAW7 [cytoplasm] -> D-Galactose [lysosome] + Keratan Sulfate I, Degradation Product 9 [lysosome]. Beta-galactosidase, lysosomal, encoded by Ctsa and Glb1.
- 2 H2O [lysosome] + Keratan Sulfate I, Degradation Product 9 [lysosome] + 6.32164 prot_Q3THQ0 [cytoplasm] + 6.38221 prot_Q3TXR9 [cytoplasm] -> N-Acetyl-D-Glucosamine [lysosome] + H+ [lysosome] + Keratan Sulfate I, Degradation Product 11 [lysosome] + Sulfate [lysosome]. Beta-N-acetylhexosaminidase A, lysosomal, encoded by Hexa and Hexb.
- H2O [lysosome] + Keratan Sulfate I, Degradation Product 11 [lysosome] + 0.00373726 prot_A2A5J8 [cytoplasm] + 0.0114302 prot_Q3TAW7 [cytoplasm] -> D-Galactose [lysosome] + Keratan Sulfate I, Degradation Product 12 [lysosome]. Beta-galactosidase, lysosomal, encoded by Ctsa and Glb1.
- 2 H2O [lysosome] + Keratan Sulfate I, Degradation Product 12 [lysosome] + 6.32164 prot_Q3THQ0 [cytoplasm] + 6.38221 prot_Q3TXR9 [cytoplasm] -> N-Acetyl-D-Glucosamine [lysosome] + H+ [lysosome] + Keratan Sulfate I, Degradation Product 14 [lysosome] + Sulfate [lysosome]. Beta-N-acetylhexosaminidase A, lysosomal, encoded by Hexa and Hexb.
- H2O [lysosome] + Keratan Sulfate I, Degradation Product 14 [lysosome] + 0.00373726 prot_A2A5J8 [cytoplasm] + 0.0114302 prot_Q3TAW7 [cytoplasm] -> D-Galactose [lysosome] + Keratan Sulfate I, Degradation Product 15 [lysosome]. Beta-galactosidase, lysosomal, encoded by Ctsa and Glb1.
- 2 H2O [lysosome] + Keratan Sulfate I, Degradation Product 15 [lysosome] + 6.32164 prot_Q3THQ0 [cytoplasm] + 6.38221 prot_Q3TXR9 [cytoplasm] -> N-Acetyl-D-Glucosamine [lysosome] + H+ [lysosome] + Keratan Sulfate I, Degradation Product 17 [lysosome] + Sulfate [lysosome]. Beta-N-acetylhexosaminidase A, lysosomal, encoded by Hexa and Hexb.
- H2O [lysosome] + Keratan Sulfate I, Degradation Product 17 [lysosome] + 0.00373726 prot_A2A5J8 [cytoplasm] + 0.0114302 prot_Q3TAW7 [cytoplasm] -> D-Galactose [lysosome] + Keratan Sulfate I, Degradation Product 18 [lysosome]. Beta-galactosidase, lysosomal, encoded by Ctsa and Glb1.
- 2 H2O [lysosome] + Keratan Sulfate I, Degradation Product 18 [lysosome] + 6.32164 prot_Q3THQ0 [cytoplasm] + 6.38221 prot_Q3TXR9 [cytoplasm] -> N-Acetyl-D-Glucosamine [lysosome] + H+ [lysosome] + Keratan Sulfate I, Degradation Product 20 [lysosome] + Sulfate [lysosome]. Beta-N-acetylhexosaminidase A, lysosomal, encoded by Hexa and Hexb.
- H2O [lysosome] + Keratan Sulfate I, Degradation Product 20 [lysosome] + 0.00373726 prot_A2A5J8 [cytoplasm] + 0.0114302 prot_Q3TAW7 [cytoplasm] -> D-Galactose [lysosome] + Keratan Sulfate I, Degradation Product 21 [lysosome]. Beta-galactosidase, lysosomal, encoded by Ctsa and Glb1.
- 2 H2O [lysosome] + Keratan Sulfate I, Degradation Product 21 [lysosome] + 6.32164 prot_Q3THQ0 [cytoplasm] + 6.38221 prot_Q3TXR9 [cytoplasm] -> N-Acetyl-D-Glucosamine [lysosome] + H+ [lysosome] + Keratan Sulfate I, Degradation Product 23 [lysosome] + Sulfate [lysosome]. Beta-N-acetylhexosaminidase A, lysosomal, encoded by Hexa and Hexb.
- H2O [lysosome] + Keratan Sulfate I, Degradation Product 23 [lysosome] + 0.00373726 prot_A2A5J8 [cytoplasm] + 0.0114302 prot_Q3TAW7 [cytoplasm] -> D-Galactose [lysosome] + Keratan Sulfate I, Degradation Product 24 [lysosome]. Beta-galactosidase, lysosomal, encoded by Ctsa and Glb1.
- 2 H2O [lysosome] + Keratan Sulfate I, Degradation Product 24 [lysosome] + 6.32164 prot_Q3THQ0 [cytoplasm] + 6.38221 prot_Q3TXR9 [cytoplasm] -> N-Acetyl-D-Glucosamine [lysosome] + H+ [lysosome] + Keratan Sulfate I, Degradation Product 26 [lysosome] + Sulfate [lysosome]. Beta-N-acetylhexosaminidase A, lysosomal, encoded by Hexa and Hexb.
- H2O [lysosome] + Keratan Sulfate I, Degradation Product 26 [lysosome] + 0.00373726 prot_A2A5J8 [cytoplasm] + 0.0114302 prot_Q3TAW7 [cytoplasm] -> D-Galactose [lysosome] + Keratan Sulfate I, Degradation Product 27 [lysosome]. Beta-galactosidase, lysosomal, encoded by Ctsa and Glb1.
- 2 H2O [lysosome] + Keratan Sulfate I, Degradation Product 27 [lysosome] + 6.32164 prot_Q3THQ0 [cytoplasm] + 6.38221 prot_Q3TXR9 [cytoplasm] -> N-Acetyl-D-Glucosamine [lysosome] + H+ [lysosome] + Keratan Sulfate I, Degradation Product 29 [lysosome] + Sulfate [lysosome]. Beta-N-acetylhexosaminidase A, lysosomal, encoded by Hexa and Hexb.
- H2O [lysosome] + Keratan Sulfate I, Degradation Product 29 [lysosome] + 0.00373726 prot_A2A5J8 [cytoplasm] + 0.0114302 prot_Q3TAW7 [cytoplasm] -> D-Galactose [lysosome] + Keratan Sulfate I, Degradation Product 30 [lysosome]. Beta-galactosidase, lysosomal, encoded by Ctsa and Glb1.
- 2 H2O [lysosome] + Keratan Sulfate I, Degradation Product 30 [lysosome] + 6.32164 prot_Q3THQ0 [cytoplasm] + 6.38221 prot_Q3TXR9 [cytoplasm] -> N-Acetyl-D-Glucosamine [lysosome] + H+ [lysosome] + Keratan Sulfate I, Degradation Product 32 [lysosome] + Sulfate [lysosome]. Beta-N-acetylhexosaminidase A, lysosomal, encoded by Hexa and Hexb.
- H2O [lysosome] + Keratan Sulfate I, Degradation Product 32 [lysosome] + 0.00373726 prot_A2A5J8 [cytoplasm] + 0.0114302 prot_Q3TAW7 [cytoplasm] -> D-Galactose [lysosome] + Keratan Sulfate I, Degradation Product 33 [lysosome]. Beta-galactosidase, lysosomal, encoded by Ctsa and Glb1.
- 2 H2O [lysosome] + Keratan Sulfate I, Degradation Product 33 [lysosome] + 6.32164 prot_Q3THQ0 [cytoplasm] + 6.38221 prot_Q3TXR9 [cytoplasm] -> N-Acetyl-D-Glucosamine [lysosome] + H+ [lysosome] + Keratan Sulfate I, Degradation Product 35 [lysosome] + Sulfate [lysosome]. Beta-N-acetylhexosaminidase A, lysosomal, encoded by Hexa and Hexb.
- H2O [lysosome] + Keratan Sulfate I, Degradation Product 35 [lysosome] + 0.00373726 prot_A2A5J8 [cytoplasm] + 0.0114302 prot_Q3TAW7 [cytoplasm] -> D-Galactose [lysosome] + Keratan Sulfate I, Degradation Product 36 [lysosome]. Beta-galactosidase, lysosomal, encoded by Ctsa and Glb1.
- 2 H2O [lysosome] + Keratan Sulfate I, Degradation Product 36 [lysosome] + 6.32164 prot_Q3THQ0 [cytoplasm] + 6.38221 prot_Q3TXR9 [cytoplasm] -> N-Acetyl-D-Glucosamine [lysosome] + H+ [lysosome] + Keratan Sulfate I, Degradation Product 38 [lysosome] + Sulfate [lysosome]. Beta-N-acetylhexosaminidase A, lysosomal, encoded by Hexa and Hexb.
- H+ [lysosome] + Keratan Sulfate I, Degradation Product 10 [lysosome] + 0.291515 prot_A0A1W2P6W9 [cytoplasm] + Sulfate [lysosome] -> H2O [lysosome] + Keratan Sulfate I, Degradation Product 9 [lysosome]. N-acetylglucosamine-6-sulfatase, lysosomal (reversible), encoded by Gns.
- H2O [lysosome] + Keratan Sulfate I, Degradation Product 9 [lysosome] + 0.291515 prot_A0A1W2P6W9 [cytoplasm] -> H+ [lysosome] + Keratan Sulfate I, Degradation Product 10 [lysosome] + Sulfate [lysosome]. N-acetylglucosamine-6-sulfatase, lysosomal, encoded by Gns.
- H2O [lysosome] + Keratan Sulfate I, Degradation Product 10 [lysosome] + 6.32164 prot_Q3THQ0 [cytoplasm] -> N-Acetyl-D-Glucosamine [lysosome] + Keratan Sulfate I, Degradation Product 11 [lysosome]. Beta-N-acetylhexosaminidase, lysosomal, encoded by Hexa.
- H2O [lysosome] + Keratan Sulfate I, Degradation Product 10 [lysosome] + 6.32164 prot_Q3THQ0 [cytoplasm] + 6.38221 prot_Q3TXR9 [cytoplasm] -> N-Acetyl-D-Glucosamine [lysosome] + Keratan Sulfate I, Degradation Product 11 [lysosome]. Beta-N-acetylhexosaminidase, lysosomal, encoded by Hexa and Hexb.
- H+ [lysosome] + Keratan Sulfate I, Degradation Product 13 [lysosome] + 0.291515 prot_A0A1W2P6W9 [cytoplasm] + Sulfate [lysosome] -> H2O [lysosome] + Keratan Sulfate I, Degradation Product 12 [lysosome]. N-acetylglucosamine-6-sulfatase, lysosomal (reversible), encoded by Gns.
- H2O [lysosome] + Keratan Sulfate I, Degradation Product 12 [lysosome] + 0.291515 prot_A0A1W2P6W9 [cytoplasm] -> H+ [lysosome] + Keratan Sulfate I, Degradation Product 13 [lysosome] + Sulfate [lysosome]. N-acetylglucosamine-6-sulfatase, lysosomal, encoded by Gns.
- H2O [lysosome] + Keratan Sulfate I, Degradation Product 13 [lysosome] + 6.32164 prot_Q3THQ0 [cytoplasm] -> N-Acetyl-D-Glucosamine [lysosome] + Keratan Sulfate I, Degradation Product 14 [lysosome]. Beta-N-acetylhexosaminidase, lysosomal, encoded by Hexa.
- H2O [lysosome] + Keratan Sulfate I, Degradation Product 13 [lysosome] + 6.38221 prot_Q3TXR9 [cytoplasm] -> N-Acetyl-D-Glucosamine [lysosome] + Keratan Sulfate I, Degradation Product 14 [lysosome]. Beta-N-acetylhexosaminidase, lysosomal, encoded by Hexb.
- H2O [lysosome] + Keratan Sulfate I, Degradation Product 13 [lysosome] + 6.32164 prot_Q3THQ0 [cytoplasm] + 6.38221 prot_Q3TXR9 [cytoplasm] -> N-Acetyl-D-Glucosamine [lysosome] + Keratan Sulfate I, Degradation Product 14 [lysosome]. Beta-N-acetylhexosaminidase, lysosomal, encoded by Hexa and Hexb.
- H+ [lysosome] + Keratan Sulfate I, Degradation Product 16 [lysosome] + 0.291515 prot_A0A1W2P6W9 [cytoplasm] + Sulfate [lysosome] -> H2O [lysosome] + Keratan Sulfate I, Degradation Product 15 [lysosome]. N-acetylglucosamine-6-sulfatase, lysosomal (reversible), encoded by Gns.
- H2O [lysosome] + Keratan Sulfate I, Degradation Product 15 [lysosome] + 0.291515 prot_A0A1W2P6W9 [cytoplasm] -> H+ [lysosome] + Keratan Sulfate I, Degradation Product 16 [lysosome] + Sulfate [lysosome]. N-acetylglucosamine-6-sulfatase, lysosomal, encoded by Gns.
- H2O [lysosome] + Keratan Sulfate I, Degradation Product 16 [lysosome] + 6.32164 prot_Q3THQ0 [cytoplasm] -> N-Acetyl-D-Glucosamine [lysosome] + Keratan Sulfate I, Degradation Product 17 [lysosome]. Beta-N-acetylhexosaminidase, lysosomal, encoded by Hexa.
- H2O [lysosome] + Keratan Sulfate I, Degradation Product 16 [lysosome] + 6.38221 prot_Q3TXR9 [cytoplasm] -> N-Acetyl-D-Glucosamine [lysosome] + Keratan Sulfate I, Degradation Product 17 [lysosome]. Beta-N-acetylhexosaminidase, lysosomal, encoded by Hexb.
- H2O [lysosome] + Keratan Sulfate I, Degradation Product 16 [lysosome] + 6.32164 prot_Q3THQ0 [cytoplasm] + 6.38221 prot_Q3TXR9 [cytoplasm] -> N-Acetyl-D-Glucosamine [lysosome] + Keratan Sulfate I, Degradation Product 17 [lysosome]. Beta-N-acetylhexosaminidase, lysosomal, encoded by Hexa and Hexb.
- H+ [lysosome] + Keratan Sulfate I, Degradation Product 19 [lysosome] + 0.291515 prot_A0A1W2P6W9 [cytoplasm] + Sulfate [lysosome] -> H2O [lysosome] + Keratan Sulfate I, Degradation Product 18 [lysosome]. N-acetylglucosamine-6-sulfatase, lysosomal (reversible), encoded by Gns.
- H2O [lysosome] + Keratan Sulfate I, Degradation Product 18 [lysosome] + 0.291515 prot_A0A1W2P6W9 [cytoplasm] -> H+ [lysosome] + Keratan Sulfate I, Degradation Product 19 [lysosome] + Sulfate [lysosome]. N-acetylglucosamine-6-sulfatase, lysosomal, encoded by Gns.
- H2O [lysosome] + Keratan Sulfate I, Degradation Product 19 [lysosome] + 6.32164 prot_Q3THQ0 [cytoplasm] + 6.38221 prot_Q3TXR9 [cytoplasm] -> N-Acetyl-D-Glucosamine [lysosome] + Keratan Sulfate I, Degradation Product 20 [lysosome]. Beta-N-acetylhexosaminidase, lysosomal, encoded by Hexa and Hexb.